Phylloquinone biosynthesis in an organism or community that the file does not name
Subsystem of Model Exported from COBRA Toolbox (emilpaulitz/PCM), a genome-scale metabolic model of an organism or community that the file does not name. It holds 13 reactions and 2 genes.

1. phylloquinone:oxidized-dithiothreitol oxidoreductase (R03511), EC 1.17.4.4
   Dithiothreitol + Vitamin K1 epoxide + 0.448643 prot_standard => H2O, water + Oxidized dithiothreitol + Phylloquinone  (chloroplast)

2. 1,4-dihydroxy-2-naphthoyl-CoA hydrolase (R07262), EC 3.1.2.28
   H2O, water + 1,4-Dihydroxy-2-naphthoyl-CoA + 0.448643 prot_standard => 4 H+, proton + 1,4-Dihydroxy-2-naphthoate + CoA  (chloroplast)

3. O-succinylbenzoate:CoA ligase (AMP-forming) (R04030), EC 6.2.1.26
   Adenosine 5-triphosphate + 3 H+, proton + 2-Succinylbenzoate + CoA + 6.56457 prot_Q8VYJ1 => Adenosine 5-monophosphate + Diphosphate, Pyrophosphate + 2-Succinylbenzoyl-CoA  (chloroplast)
   Genes: At1g30520
   Note: Imported from aragem model, gpr from Uniprot

4. 4-(2-carboxyphenyl)-4-oxobutanoyl-CoA dehydratase (cyclizing) (R07263), EC 4.1.3.36
   2-Succinylbenzoyl-CoA + 0.448643 prot_standard => H2O, water + 1,4-Dihydroxy-2-naphthoyl-CoA  (chloroplast)
   Note: Evidence and GPR from Uniprot or BRENDA

5. (reversible) (R12254_REV)
   2 H2O, water + 2 2-Carboxy-1,4-naphthoquinone + 0.448643 prot_standard => O2, oxygen + 2 1,4-Dihydroxy-2-naphthoate  (chloroplast)
   Note: Modified to account for stoichiometry; Mechanism unknown

6. peptidyl-glutamate 4-carboxylase (2-methyl-3-phytyl-1,4-naphthoquinone-epoxidizing) (R05144), EC 4.1.1.90
   O2, oxygen + Phylloquinol + Gla protein precursor + CO2, carbon dioxide + 0.448643 prot_standard => H2O, water + Vitamin K1 epoxide + Gla protein  (chloroplast)

7. recycling of Gla protein precursor; mechanism unknown; required for phylloquinone biosynthesis (glaProt_h)
   Gla protein + 0.448643 prot_standard => Gla protein precursor + CO2, carbon dioxide  (chloroplast)

8. R12254
   O2, oxygen + 2 1,4-Dihydroxy-2-naphthoate + 0.448643 prot_standard => 2 H2O, water + 2 2-Carboxy-1,4-naphthoquinone  (chloroplast)
   Note: Modified to account for stoichiometry; Mechanism unknown

9. 1,4-dihydroxy-2-naphthoyl-CoA hydrolase (reversible) (R07262_REV), EC 3.1.2.28
   4 H+, proton + 1,4-Dihydroxy-2-naphthoate + CoA + 0.448643 prot_standard => H2O, water + 1,4-Dihydroxy-2-naphthoyl-CoA  (chloroplast)

10. 2-succinyl-5-enolpyruvyl-6-hydroxy-3-cyclohexene-1-carboxylate synthase (R08165), EC 2.2.1.9
   alpha-Ketoglutarate, 2-Oxoglutarate + 2 H+, proton + Isochorismate + 1056.57 prot_Q15KI9 => 2-Succinyl-5-enolpyruvyl-6-hydroxy-3-cyclohexene-1-carboxylate + CO2, carbon dioxide  (chloroplast)
   Genes: At1g68890/At1g68900
   Note: Imported from aragem model, gpr from Uniprot

11. 2-succinyl-6-hydroxy-2,4-cyclohexadiene-1-carboxylate synthase (R08166), EC 4.2.99.20
   2-Succinyl-5-enolpyruvyl-6-hydroxy-3-cyclohexene-1-carboxylate + 0.316337 prot_Q15KI9 => Pyruvate + H+, proton + (1R,6R)-6-Hydroxy-2-succinylcyclohexa-2,4-diene-1-carboxylate  (chloroplast)
   Genes: At1g68890/At1g68900
   Note: Imported from aragem model, gpr from Uniprot

12. dithiothreitol reductase; mechanism unknown; required forphylloquinone biosynthesis (red_dThThr_h)
   NADPH + H+, proton + Oxidized dithiothreitol + 0.448643 prot_standard => NADP+ + Dithiothreitol  (chloroplast)

13. (1R,6R)-6-hydroxy-2-succinylcyclohexa-2,4-diene-1-carboxylate hydrolyase (2-succinylbenzoate-forming) (R04031), EC 4.2.1.113
   (1R,6R)-6-Hydroxy-2-succinylcyclohexa-2,4-diene-1-carboxylate + 0.433019 prot_Q15KI9 => H2O, water + 2-Succinylbenzoate  (chloroplast)
   Genes: At1g68890/At1g68900
   Note: Imported from aragem model, gpr from Uniprot

Genes: At1g30520, At1g68890/At1g68900